One subsystem of AGORA2 Salmonella enterica subsp enterica serovar Enteritidis str SL913, a genome-scale metabolic model of Salmonella enterica subsp enterica serovar Enteritidis str SL913, version 2.01: 46 reactions and 72 genes.

reaction | equation | compartment | EC | gene rule | PMID
1-Pyrroline-4-hydroxy-2-carboxylate aminohydrolase (decyclizing) | 1-Pyrroline-4-hydroxy-2-carboxylate + H2O + H+ <-> 2,5-Dioxopentanoate + Ammonium | cytosol | 3.5.4.22 | SEEEL913_RS27270 | -
5-deoxyadenosine nuclosidase | 5-Deoxyadenosine + H2O -> 5-deoxyribose + Adenine | cytosol | - | - | -
acetylornithine transaminase | N(2)-acetyl-L-ornithine + 2-Oxoglutarate <-> 2-acetamido-5-oxopentanoate + L-glutamate | cytosol | 2.6.1.11 | 925133.3.938_7.peg | -
glutamate 5-kinase | ATP + L-glutamate -> ADP + L-Glutamate 5-phosphate | cytosol | 2.7.2.11 | 925133.3.1945.peg | -
Glutamate-5-semialdehyde dehydrogenase, reversible | L-Glutamate 5-phosphate + H+ + NADPH <-> L-Glutamate 5-semialdehyde + NADP+ + phosphate | cytosol | 1.2.1.41 | 925133.3.1946.peg | -
ornithine transacetylase | N(2)-acetyl-L-ornithine + L-glutamate <-> N-acetyl-L-glutamate(2-) + Ornithine | cytosol | 2.3.1.35 | 925133.3.937.peg | -
acetylglutamate kinase | N-acetyl-L-glutamate(2-) + ATP -> N-acetyl-L-gamma-glutamyl phosphate(3-) + ADP | cytosol | 2.7.2.8 | (SEEEL913_RS28335 or WP_001068659.1) or (WP_001068659.1 or SEEEL913_RS28335) | -
L-Arginine:glycine amidinotransferase | 4-Aminobutanoate + L-arginine <-> 4-Guanidinobutanoate + Ornithine | cytosol | - | SEEEL913_RS29010 or WP_000130175.1 or SEEEL913_RS39740 or SEEEL913_RS28275 | -
4-Guanidinobutanoate amidinohydrolase | 4-Guanidinobutanoate + H2O <-> 4-Aminobutanoate + Urea | cytosol | - | SEEEL913_RS42860 or WP_001180689.1 | -
Adenosylmethionine Decarboxylase | S-Adenosyl-L-methionine + H+ -> S-Adenosylmethioninamine + CO2 | cytosol | 4.1.1.50 | SEEEL913_RS41435 | -
allophanate hydrolase | Allophanate + H2O + 3 H+ -> 2 CO2 + 2 Ammonium | cytosol | 3.5.1.54 | SEEEL913_RS38490 and SEEEL913_RS38495 | -
amidase | 4-Guanidinobutanamide + H2O -> 4-Guanidinobutanoate + Ammonium | cytosol | 3.5.1.4 | SEEEL913_RS32940 or SEEEL913_RS38080 | -
amidase | H2O + 2-Phenylacetamide -> Ammonium + phenylacetate | cytosol | 3.5.1.4 | SEEEL913_RS32940 or SEEEL913_RS38080 | -
amidase | Acetamide + H2O -> Acetate + Ammonium | cytosol | 3.5.1.4 | SEEEL913_RS38080 or SEEEL913_RS32940 | -
amidase | Acrylamide + H2O -> acrylate + Ammonium | cytosol | 3.5.1.4 | SEEEL913_RS38080 or SEEEL913_RS32940 | -
Arginine deiminase | L-arginine + H2O -> L-citrulline + Ammonium | cytosol | 3.5.3.6 | (SEEEL913_RS36535 or WP_000410844.1) or (WP_000410844.1 or SEEEL913_RS36535) | -
arginine decarboxylase | L-arginine + H+ -> agmatinium(2+) + CO2 | cytosol | 4.1.1.19 | SEEEL913_RS26300 or SEEEL913_RS34710 or (WP_000978691.1 or WP_001278580.1) | -
agmatinase | agmatinium(2+) + H2O -> Putrescine + Urea | cytosol | 3.5.3.11 | SEEEL913_RS34750 or WP_000105553.1 | -
Spermidine:putrescine 4-aminobutyltransferase | Putrescine + Spermidine <-> trimethylenediaminium + Homospermidine | cytosol | - | SEEEL913_RS29620 or WP_000197216.1 or SEEEL913_RS28210 | -
Putrescine:putrescine 4-aminobutyltransferase (ammonia-forming) | 2 Putrescine <-> Homospermidine + Ammonium | cytosol | - | SEEEL913_RS28210 or WP_000197216.1 or SEEEL913_RS29620 | -
Putrescine Transaminase | 2-Oxoglutarate + Putrescine -> 4-Aminobutanal + L-glutamate | cytosol | 2.6.1.29 | WP_000581213.1 or SEEEL913_RS34060 | -
Arginine racemase | L-arginine <-> D-arginine | cytosol | - | SEEEL913_RS24360 or SEEEL913_RS36870 | -
Arginine succinyltransferase | L-arginine + Succinyl-CoA -> CoA + H+ + N2-Succinyl-L-arginine | cytosol | 2.3.1.109 | SEEEL913_RS33685 or WP_001263889.1 | -
Succinylarginine dihydrolase | 2 H2O + 2 H+ + N2-Succinyl-L-arginine -> CO2 + 2 Ammonium + N2-Succinyl-L-ornithine | cytosol | 2.6.1.69 | (SEEEL913_RS33695 or WP_000123938.1) or (SEEEL913_RS36535 or WP_000410844.1) | -
Succinylornithine transaminase | 2-Oxoglutarate + N2-Succinyl-L-ornithine -> L-glutamate + N2-Succinyl-L-glutamate 5-semialdehyde | cytosol | 2.6.1.81 | SEEEL913_RS33680 | -
Succinylglutamic semialdehyde dehydrogenase | H2O + NAD+ + N2-Succinyl-L-glutamate 5-semialdehyde -> 2 H+ + NADH + N2-Succinyl-L-glutamate | cytosol | 1.2.1.71 | SEEEL913_RS33690 | -
Succinylglutamate desuccinylase | H2O + N2-Succinyl-L-glutamate -> L-glutamate + Succinate | cytosol | 3.5.1.96 | (SEEEL913_RS33700 or WP_000368441.1) or (SEEEL913_RS33700 or WP_000368441.1) | -
Carbamate kinase | ATP + CO2 + Ammonium <-> ADP + Carbamoyl phosphate + 2 H+ | cytosol | 2.7.2.2 | WP_000428751.1 or SEEEL913_RS36530 or SEEEL913_RS37635 or WP_000855344.1 | -
N-acetylornithine carbamoyltransferase | N(2)-acetyl-L-ornithine + Carbamoyl phosphate -> N-Acetyl-L-citrulline + phosphate | cytosol | 2.1.3.9 | WP_000593035.1 or SEEEL913_RS34760 or WP_000098652.1 or SEEEL913_RS29005 or WP_000087335.1 | -
Creatinine iminohydrolase | creatinine + H2O + H+ <-> N-Methylhydantoin + Ammonium | cytosol | - | WP_001176284.1 or SEEEL913_RS30765 | -
Diamine oxidase | 1,5-Diaminopentane + H2O + O2 -> 5-Aminopentanal + Hydrogen peroxide + Ammonium | cytosol | - | WP_001094307.1 | -
L-Erythro-4-Hydroxyglutamate:2-Oxoglutarate Aminotransferase | 2-Oxoglutarate + erythro-4-hydroxy-L-glutamate(1-) -> 4-hydroxy-2-oxoglutarate(2-) + L-glutamate | cytosol | 2.6.1.1 | SEEEL913_RS43980 or SEEEL913_RS28250 or WP_000462653.1 | -
2-dehydro-3-deoxy-phosphogluconate aldolase | 4-hydroxy-2-oxoglutarate(2-) <-> glyoxylate + Pyruvate | cytosol | 4.1.2.14 | ((SEEEL913_RS25455 or SEEEL913_RS45065 or SEEEL913_RS36440) and SEEEL913_RS45065) or (SEEEL913_RS25455 or SEEEL913_RS45065 or SEEEL913_RS36440) | -
gamma-glutamyl-gamma aminobutyric acid dehydrogenase | gamma-glutamyl-gamma-butyraldehyde + H2O + NADP+ <-> gamma-glutamyl-gamma aminobutyric acid + 2 H+ + NADPH | cytosol | 1.2.1.- | SEEEL913_RS30045 or WP_000799940.1 or WP_001289141.1 | -
Gamma-glutamyl-gamma aminobutyric acid dehydrogenase, NAD | gamma-glutamyl-gamma-butyraldehyde + H2O + NAD+ <-> gamma-glutamyl-gamma aminobutyric acid + 2 H+ + NADH | cytosol | 1.2.1.- | SEEEL913_RS30045 or WP_000799940.1 or WP_001289141.1 | -
S-Adenosyl-L-methionine:[myelin-basic-protein]-arginine N-omega methyltransferase | S-Adenosyl-L-methionine + [Myeline basic protein] L-arginine <-> S-Adenosyl-L-homocysteine + H+ + [Myeline basic protein] N(omega)-methyl-L-arginine | cytosol | - | WP_000095957.1 | -
N-Methylputrescine Hydrolase | H2O + N-methylputrescinium(2+) + O2 -> 4-Methylaminobutanal + Hydrogen peroxide + Ammonium | cytosol | - | WP_001094307.1 | -
methylthioadenosine nucleosidase | 5-Methylthioadenosine + H2O -> 5-Methylthio-D-ribose + Adenine | cytosol | 3.2.2.16 | SEEEL913_RS26615 and SEEEL913_RS26615 | -
L-ProlineNADP+ 5-oxidoreductase | NADP+ + L-proline <-> 1-Pyrroline-5-carboxylate + 2 H+ + NADPH | cytosol | 1.5.1.2 | WP_000412192.1 or SEEEL913_RS27115 | -
L-ProlineNAD+ 5-Oxidoreductase | NAD+ + L-proline -> 1-Pyrroline-5-carboxylate + 2 H+ + NADH | cytosol | 1.5.1.2, 1.5.99.8 | SEEEL913_RS27115 or WP_000412192.1 | -
Proline Dehydrogenase | FAD + L-proline -> 1-Pyrroline-5-carboxylate + FADH2 + H+ | cytosol | 1.5.-.-, 1.5.99.8 | SEEEL913_RS44375 or SEEEL913_RS47180 | -
Proline dehydrogenase (trans-4-Hydroxy-L-proline) | trans-4-hydroxy-L-proline + FAD <-> L-1-Pyrroline-3-hydroxy-5-carboxylate + FADH2 + H+ | cytosol | 1.5.99.8 | SEEEL913_RS47180 or SEEEL913_RS44375 | -
Glutathionylspermidine amidase | Glutathionylspermidine + H2O -> Reduced glutathione + Spermidine | cytosol | 3.5.1.78 | SEEEL913_RS34455 | -
Glutathionylspermidine synthetase | ATP + Reduced glutathione + Spermidine -> ADP + Glutathionylspermidine + H+ + phosphate | cytosol | 6.3.1.8 | SEEEL913_RS34455 or WP_000442833.1 | -
Spermidine acetyltransferase | Acetyl-CoA + Spermidine -> N(1)-acetylspermidinium(2+) + CoA + H+ | cytosol | 2.3.1.57 | SEEEL913_RS31885 or WP_000199997.1 | -
Spermidine acetyltransferase (N8) | Acetyl-CoA + Spermidine -> CoA + H+ + N(8)-acetylspermidinium(2+) | cytosol | 2.3.1.57, 2.6.1.29 | SEEEL913_RS31885 or WP_000199997.1 | -

Genes: SEEEL913_RS27270, SEEEL913_RS42860, WP_001180689.1, SEEEL913_RS28335, WP_001068659.1, WP_000593035.1, SEEEL913_RS34760, WP_000098652.1, SEEEL913_RS29005, WP_000087335.1, 925133.3.938_7.peg, SEEEL913_RS41435, SEEEL913_RS34750, WP_000105553.1, SEEEL913_RS38490, SEEEL913_RS38495, SEEEL913_RS32940, SEEEL913_RS38080, SEEEL913_RS29010, WP_000130175.1, SEEEL913_RS39740, SEEEL913_RS28275, SEEEL913_RS36535, WP_000410844.1, SEEEL913_RS26300, SEEEL913_RS34710, WP_000978691.1, WP_001278580.1, SEEEL913_RS24360, SEEEL913_RS36870, SEEEL913_RS33685, WP_001263889.1, WP_000428751.1, SEEEL913_RS36530, SEEEL913_RS37635, WP_000855344.1, WP_001176284.1, SEEEL913_RS30765, WP_001094307.1, SEEEL913_RS25455, SEEEL913_RS45065, SEEEL913_RS36440, SEEEL913_RS43980, SEEEL913_RS28250, WP_000462653.1, 925133.3.1946.peg, SEEEL913_RS30045, WP_000799940.1, WP_001289141.1, 925133.3.1945.peg, SEEEL913_RS34455, WP_000442833.1, WP_000095957.1, SEEEL913_RS26615, 925133.3.937.peg, WP_000412192.1, SEEEL913_RS27115, SEEEL913_RS44375, SEEEL913_RS47180, SEEEL913_RS29620, WP_000197216.1, SEEEL913_RS28210, WP_000581213.1, SEEEL913_RS34060, SEEEL913_RS33695, WP_000123938.1, SEEEL913_RS33700, WP_000368441.1, SEEEL913_RS33690, SEEEL913_RS33680, SEEEL913_RS31885, WP_000199997.1

Subsystem: Arginine and proline metabolism